De Novo Triacylglycerol Biosynthesis TG(20:0/24:1(15Z)/20:4(8Z,11Z,14Z,17Z)) (SMP0152827)

Organism: Bos taurus
Category: Metabolite Pathway / Metabolic
Propagated by homology from SMP0019199

Summary:
A triglyceride (TG, triacylglycerol, TAG, or triacylglyceride) is an ester derived from glycerol and three fatty acids. Triglycerides are the main constituents of body fat in humans and other animals, as well as vegetable fat. They are also present in the blood to enable the bidirectional transference of adipose fat and blood glucose from the liver, and are a major component of human skin oils. (Wikipedia) De novo biosynthesis of triglycerides is also known as the phosphatidic acid pathway, and it is mainly associated with the liver and adipose tissue. All membrane-localized enzymes are coloured dark green in the image. First, dihydroxyacetone phosphate (or glycerone phosphate) from glycolysis is used by the cytosolic enzyme glycerol-3-phosphate dehydrogenase [NAD(+)] to synthesize sn-glycerol 3-phosphate. Second, the mitochondrial outer membrane enzyme glycerol-3-phosphate acyltransferase esterifies an acyl-group to the sn-1 position of sn-glycerol 3-phosphate to form 1-acyl-sn-glycerol 3-phosphate (lysophosphatidic acid or LPA). The next three steps are localized to the endoplasmic reticulum membrane. The enzyme 1-acyl-sn-glycerol-3-phosphate acyltransferase converts LPA into phosphatidic acid (1,2-diacyl-sn-glycerol 3-phosphate) by esterifying an acyl-group to the sn-2 position of the glycerol backbone. Next, magnesium-dependent phosphatidate phosphatase catalyzes the conversion of phosphatidic acid into diacylglycerol. Last, the enzyme diacylglycerol O-acyltransferase synthesizes triacylglycerol from diacylglycerol and a fatty acyl-CoA.

Reactions among these elements:
1. Dihydroxyacetone phosphate + NADH => Glycerol 3-phosphate + NAD; enzyme: Glycerol-3-phosphate dehydrogenase [NAD(+)], cytoplasmic (GPD1)
2. Eicosanoyl-CoA + Glycerol 3-phosphate => Coenzyme A + LysoPA(20:0/0:0); enzyme: Glycerol-3-phosphate acyltransferase (GNPAT)
3. LysoPA(20:0/0:0) + Nervonoyl-CoA => Coenzyme A + PA(20:0/24:1(15Z)); enzyme: 1-Acyl-sn-glycerol-3-phosphate acyltransferase (AGPAT1)
4. PA(20:0/24:1(15Z)) + Water => DG(20:0/24:1(15Z)/0:0) + Phosphate; enzyme: Phosphatidate phosphatase
5. DG(20:0/24:1(15Z)/0:0) + Eicosatetraenoyl-CoA => TG(20:0/24:1(15Z)/20:4(8Z,11Z,14Z,17Z)) + Coenzyme A; enzyme: Diacylglycerol O-acyltransferase

Proteins:
Glycerol-3-phosphate dehydrogenase [NAD(+)], cytoplasmic (GPD1, Q5EA88)

Metabolites:
Coenzyme A; DG(20:0/24:1(15Z)/0:0); Dihydroxyacetone phosphate; Eicosanoyl-CoA; Eicosatetraenoyl-CoA; Glycerol 3-phosphate; Hydrogen Ion; LysoPA(20:0/0:0); NAD; NADH; Nervonoyl-CoA; PA(20:0/24:1(15Z)); Phosphate; TG(20:0/24:1(15Z)/20:4(8Z,11Z,14Z,17Z)); Water

References:
PMID 16305752, PMID 16276094, PMID 11860120, PMID 19393038, PMID 11827942, PMID 12077321